Pathway: Cationic antimicrobial peptide (CAMP) resistance - Klebsiella pneumoniae 32192
KEGG pathway kpne01503
Organism: Klebsiella pneumoniae 32192 (Prokaryotes > Bacteria > Enterobacteria > Klebsiella)
Derived from the reference map by orthology, which does not show that the pathway is active here.
Class: Human Diseases > Drug resistance: antimicrobial

## Interactions and regulation (reference wiring, genes placed by orthology)
- Key: -> activation, -| inhibition, => induced expression, =| repressed expression, --- binding, -+- dissociation, ..> indirect effect, -/- lost interaction, ... state change.
- C18G peptide -> KU54_016110 [phoQ]
- KU54_016110 [phoQ] -> KU54_008485 [phoP]/KU54_016105 [phoP]
- KU54_008485 [phoP]/KU54_016105 [phoP] => KU54_018995 [pagP]; KU54_001375 [arnB]; KU54_001380 [arnC]; KU54_001385 [arnA]; KU54_001390 [arnD]; arnT; KU54_001400 [arnE]; KU54_001405 [arnF]; KU54_009055 [pmrD]
- KU54_009055 [pmrD] -> KU54_018230 [basR]
- KU54_018230 [basR] => KU54_001375 [arnB]; KU54_001380 [arnC]; KU54_001385 [arnA]; KU54_001390 [arnD]; arnT; KU54_001400 [arnE]; KU54_001405 [arnF]; KU54_018225 [eptA]
- KU54_018235 [basS] -> KU54_018230 [basR]
- KU54_015195 [sapA] --- KU54_015200 [sapB]
- KU54_015210 [sapD] --- KU54_015200 [sapB]
- KU54_015215 [sapF] --- KU54_015205 [sapC]
- KU54_021815 [cutF] -> cpxA
- cpxA -> KU54_026415 [cpxR]
- KU54_026415 [cpxR] => amiC/KU54_024470 [amiABC]/KU54_007140 [amiABC]; KU54_016195 [ldtA_B_C_E]; KU54_026680 [dsbA]/KU54_016515 [dsbA]; KU54_001890 [PPIA]; KU54_013490 [marA]
- KU54_013490 [marA] => KU54_020535 [acrA]/KU54_000345 [acrA]; KU54_020540 [acrB]/KU54_000340 [acrB]/KU54_019475 [acrB]; KU54_003535 [tolC]
- KU54_020535 [acrA]/KU54_000345 [acrA] --- KU54_020540 [acrB]/KU54_000340 [acrB]/KU54_019475 [acrB]
- the complex of KU54_020535 [acrA]/KU54_000345 [acrA] + KU54_020540 [acrB]/KU54_000340 [acrB]/KU54_019475 [acrB] --- KU54_003535 [tolC]
- KU54_021875 [lpxA] -> KDO2-lipid A

## Genes
- KU54_016110: sensor protein PhoQ [K07637; EC 2.7.13.3]
- KU54_008485: chemotaxis protein CheY [K07660]
- KU54_016105: transcriptional regulator [K07660]
- KU54_001065: phosphoethanolamine transferase [K12975; EC 2.7.8.42]
- KU54_018995: lipid A palmitoyltransferase [K12973; EC 2.3.1.251]
- KU54_001375: UDP-4-amino-4-deoxy-L-arabinose-oxoglutarate aminotransferase [K07806; EC 2.6.1.87]
- KU54_001380: UDP phosphate 4-deoxy-4-formamido-L-arabinose transferase [K10012; EC 2.4.2.53]
- KU54_001385: UDP-4-amino-4-deoxy-L-arabinose formyltransferase [K10011; EC 2.1.2.13, 1.1.1.305]
- KU54_001390: 4-deoxy-4-formamido-L-arabinose-phospho-UDP deformylase [K13014; EC 3.5.1.-]
- arnT (KU54_001395): 4-amino-4-deoxy-L-arabinose transferase [K07264; EC 2.4.2.43]
- KU54_001400: 4-amino-4-deoxy-L-arabinose-phospho-UDP flippase [K12962]
- KU54_001405: 4-amino-4-deoxy-L-arabinose-phospho-UDP flippase [K12963]
- KU54_009055: histidine kinase [K19238]
- KU54_018235: sensor protein BasS/PmrB [K07643; EC 2.7.13.3]
- KU54_018230: transcriptional regulator [K07771]
- KU54_018225: hydrolase [K03760; EC 2.7.8.43]
- KU54_015195: peptide ABC transporter substrate-binding protein [K19226]
- KU54_015200: peptide ABC transporter permease [K19227]
- KU54_015205: peptide ABC transporter permease [K19228]
- KU54_015210: peptide ABC transporter ATP-binding protein [K19229]
- KU54_015215: peptide ABC transporter ATP-binding protein [K19230]
- KU54_021815: copper homeostasis protein [K06079]
- cpxA (KU54_026420): two-component sensor protein [K07640; EC 2.7.13.3]
- KU54_026415: transcriptional regulator [K07662]
- amiC (KU54_005000): N-acetylmuramoyl-L-alanine amidase [K01448; EC 3.5.1.28]
- KU54_024470: N-acetylmuramoyl-l-alanine amidase II [K01448; EC 3.5.1.28]
- KU54_007140: N-acetylmuramoyl-l-alanine amidase I [K01448; EC 3.5.1.28]
- KU54_016195: peptigoglycan-binding protein LysM [K19236]
- KU54_026680: protein disulfide isomerase [K03673; EC 1.8.4.15]
- KU54_016515: DSBA oxidoreductase [K03673; EC 1.8.4.15]
- KU54_001890: peptidylprolyl isomerase [K03767; EC 5.2.1.8]
- KU54_013490: transcriptional regulator [K13632]
- KU54_020535: multidrug transporter [K03585]
- KU54_000345: acriflavine resistance protein E [K03585]
- KU54_020540: multidrug transporter [K18138]
- KU54_000340: multidrug transporter [K18138]
- KU54_019475: multidrug RND transporter [K18138]
- KU54_003535: membrane protein [K12340]
- KU54_021875: UDP-N-acetylglucosamine acyltransferase [K00677; EC 2.3.1.129]
